One subsystem of 376_genome (pavan-kumar-s/community_modelling), a genome-scale metabolic model of an organism or community that the file does not name: 4 reactions and 1 gene.

- NADP + Lactaldehyde <-> H+ + NADPH + 2-Oxopropanal in the cytosol. lactaldehyde:NADP+ oxidoreductase (EC 1.1.1.283), encoded by NODE_2_241249_242022.
- H+ + NADPH + 2-Oxopropanal -> NADP + L-Lactaldehyde in the cytosol. (S)-Lactaldehyde:NADP+ oxidoreductase (EC 1.1.1.283), encoded by NODE_2_241249_242022.
- H2O + NAD + L-Lactaldehyde -> 2 H+ + NADH + L-Lactate in the cytosol. (S)-lactaldehyde:NAD+ oxidoreductase (EC 1.2.1.21), no gene assigned.
- NADP + D-Lactaldehyde <-> H+ + NADPH + 2-Oxopropanal in the cytosol. lactaldehyde:NADP+ oxidoreductase (EC 1.1.1.283), encoded by NODE_2_241249_242022.

Subsystem: methylglyoxal degradation V